One subsystem of Caccovivens_sp944383685_corn_gapFilled_adapted (ParkinsonLab/Chicken_microbiome), a genome-scale metabolic model of an organism or community that the file does not name: 3 reactions and 1 gene.

1. 3-oxoadipate:NAD+ oxidoreductase, EC 1.3.1.32
   H+ + NADH + Maleylacetate -> NAD + 3-Oxoadipate  (cytosol)
   Genes: k141_49_1966_542

2. 3-oxoadipate:NADP+ oxidoreductase, EC 1.3.1.32
   H+ + NADPH + Maleylacetate -> NADP + 3-Oxoadipate  (cytosol)
   Genes: k141_49_1966_542

3. maleylacetate reductase, EC 1.3.1.32
   H+ + NADH + 5-Methylmaleylacetate -> NAD + 2-Methyl-3-oxoadipate  (cytosol)
   Genes: k141_49_1966_542

Subsystem: 4,5-dichlorocatechol degradation